Organism: Bos taurus
Category: Metabolic

Description:
A triglyceride (TG, triacylglycerol, TAG, or triacylglyceride) is an ester derived from glycerol and three fatty acids. Triglycerides are the main constituents of body fat in humans and other animals, as well as vegetable fat. They are also present in the blood to enable the bidirectional transference of adipose fat and blood glucose from the liver, and are a major component of human skin oils (Wikipedia). De novo biosynthesis of triglycerides is also known as the phosphatidic acid pathway, and it is mainly associated with the liver and adipose tissue. All membrane-localized enzymes are coloured dark green in the image. First, dihydroxyacetone phosphate (or glycerone phosphate) from glycolysis is used by the cytosolic enzyme glycerol-3-phosphate dehydrogenase [NAD(+)] to synthesize sn-glycerol 3-phosphate. Second, the mitochondrial outer membrane enzyme glycerol-3-phosphate acyltransferase esterifies an acyl-group to the sn-1 position of sn-glycerol 3-phosphate to form 1-acyl-sn-glycerol 3-phosphate (lysophosphatidic acid or LPA). The next three steps are localized to the endoplasmic reticulum membrane. The enzyme 1-acyl-sn-glycerol-3-phosphate acyltransferase converts LPA into phosphatidic acid (1,2-diacyl-sn-glycerol 3-phosphate) by esterifying an acyl-group to the sn-2 position of the glycerol backbone. Next, magnesium-dependent phosphatidate phosphatase catalyzes the conversion of phosphatidic acid into diacylglycerol. Last, the enzyme diacylglycerol O-acyltransferase synthesizes triacylglycerol from diacylglycerol and a fatty acyl-CoA.

Proteins:
Glycerol-3-phosphate dehydrogenase [NAD(+)], cytoplasmic (GPD1, Q5EA88); Dihydroxyacetone phosphate acyltransferase (GNPAT, A4IF87); Lipin 1 (LPIN1, E1BPE8); Diacylglycerol O-acyltransferase 1 (DGAT1, Q8MK44); 1-acyl-sn-glycerol-3-phosphate acyltransferase alpha (AGPAT1, Q95JH2)

Metabolites:
Coenzyme A; DG(14:0/18:0/0:0); Dihydroxyacetone phosphate; Eicosatetraenoyl-CoA; Glycerol 3-phosphate; Hydrogen Ion; LPA(14:0/0:0); NAD; NADH; PA(14:0/18:0); Phosphate; Stearoyl-CoA; TG(14:0/18:0/20:4(8Z,11Z,14Z,17Z)); Tetradecanoyl-CoA; Water

Reactions:
1. NADH + Dihydroxyacetone phosphate + Hydrogen Ion => NAD + Glycerol 3-phosphate; catalyst: Glycerol-3-phosphate dehydrogenase [NAD(+)], cytoplasmic (GPD1)
2. Tetradecanoyl-CoA + Glycerol 3-phosphate => Coenzyme A + LPA(14:0/0:0); catalyst: Dihydroxyacetone phosphate acyltransferase (GNPAT)
3. Transport: LPA(14:0/0:0) [Mitochondrial Outer Membrane] => LPA(14:0/0:0) [Endoplasmic Reticulum Membrane]
4. Stearoyl-CoA + LPA(14:0/0:0) => Coenzyme A + PA(14:0/18:0); catalyst: 1-acyl-sn-glycerol-3-phosphate acyltransferase alpha (AGPAT1)
5. Water + PA(14:0/18:0) => DG(14:0/18:0/0:0) + Phosphate; catalyst: Lipin 1 (LPIN1)
6. DG(14:0/18:0/0:0) + Eicosatetraenoyl-CoA => Coenzyme A + TG(14:0/18:0/20:4(8Z,11Z,14Z,17Z)); catalyst: Diacylglycerol O-acyltransferase 1 (DGAT1)

Linked pathways:
Glycolysis via Dihydroxyacetone phosphate

Pathway: De Novo Triacylglycerol Biosynthesis TG(14:0/18:0/20:4(8Z,11Z,14Z,17Z)) (SMP0072800, PW073816)